C_beijerinckii_791 (DriesClose/Validation-PaRMMoSaHN): S-adenosyl-L-methionine cycle II
Organism: an organism or community that the file does not name
4 reactions and 2 genes.

- Homocysteine + 5-Methyltetrahydropteroyltri-L-glutamate -> L-Methionine + Tetrahydropteroyltri-L-glutamate in the cytosol. 5-Methyltetrahydropteroyltri-L-glutamate:L-homocysteine S-methyltransferase (EC 2.1.1.14), no gene assigned.
- H2O + ATP + L-Methionine -> PPi + Phosphate + H+ + S-Adenosyl-L-methionine in the cytosol. ATP:L-methionine S-adenosyltransferase (EC 2.5.1.6, 2.4.2.13), encoded by HFBJIN_02460.
- 5-Methyltetrahydropteroyltri-L-glutamate + Selenohomocysteine <-> Tetrahydropteroyltri-L-glutamate + Selenomethionine in the cytosol. 5-methyltetrahydropteroyltri-L-glutamate:L-selenohomocysteine Se-methyltransferase (EC 2.1.1.13), encoded by HFBJIN_16100.
- H2O + ATP + Selenomethionine -> PPi + Phosphate + H+ + Se-Adenosylselenomethionine in the cytosol. ATP:L-selenomethione S-adenosyltransferase (EC 2.5.1.6, 2.4.2.13), encoded by HFBJIN_02460.

Genes: HFBJIN_02460, HFBJIN_16100